One subsystem of AGORA2 Enterobacter nov ERR2221249, a genome-scale metabolic model of Enterobacter nov ERR2221249, version 2.01: 8 reactions and 13 genes.

1. acetyl-CoA C-acyltransferase (butanoyl-CoA) (r), EC 2.3.1.16
   Acetyl-CoA + Butanoyl-CoA ⇌ 3-Oxohexanoyl-CoA + CoA  (cytosol)
   Genes: (ERR2221249.contigs.RAST.CDS.5199 or ERR2221249.contigs.RAST.CDS.987 or ERR2221249.contigs.RAST.CDS.2612 or ERR2221249.contigs.RAST.CDS.679) or (ERR2221249.contigs.RAST.CDS.2612 or ERR2221249.contigs.RAST.CDS.644 or ERR2221249.contigs.RAST.CDS.1988 or ERR2221249.contigs.RAST.CDS.679 or ERR2221249.contigs.RAST.CDS.987 or ERR2221249.contigs.RAST.CDS.5199)

2. acetyl-CoA C-acyltransferase (hexanoyl-CoA) (r), EC 2.3.1.16
   Acetyl-CoA + Hexanoyl-CoA (n-C6:0CoA) ⇌ 3-Oxooctanoyl-CoA + CoA  (cytosol)
   Genes: ERR2221249.contigs.RAST.CDS.2612 or ERR2221249.contigs.RAST.CDS.679 or ERR2221249.contigs.RAST.CDS.5199 or ERR2221249.contigs.RAST.CDS.987

3. acetyl-CoA C-acyltransferase (octanoyl-CoA) (r), EC 2.3.1.16
   Acetyl-CoA + Octanoyl-CoA (n-C8:0CoA) ⇌ 3-Oxodecanoyl-CoA + CoA  (cytosol)
   Genes: ERR2221249.contigs.RAST.CDS.5199 or ERR2221249.contigs.RAST.CDS.987 or ERR2221249.contigs.RAST.CDS.679 or ERR2221249.contigs.RAST.CDS.2612

4. acetyl-CoA C-acyltransferase (decanoyl-CoA) (r), EC 2.3.1.16
   Acetyl-CoA + Decanoyl-CoA (n-C10:0CoA) ⇌ 3-Oxododecanoyl-CoA + CoA  (cytosol)
   Genes: ERR2221249.contigs.RAST.CDS.987 or ERR2221249.contigs.RAST.CDS.5199 or ERR2221249.contigs.RAST.CDS.2612 or ERR2221249.contigs.RAST.CDS.679

5. acetyl-CoA C-acyltransferase (dodecanoyl-CoA) (r), EC 2.3.1.16
   Acetyl-CoA + Dodecanoyl-CoA (n-C12:0CoA) ⇌ 3-Oxotetradecanoyl-CoA + CoA  (cytosol)
   Genes: ERR2221249.contigs.RAST.CDS.5199 or ERR2221249.contigs.RAST.CDS.987 or ERR2221249.contigs.RAST.CDS.2612 or ERR2221249.contigs.RAST.CDS.679

6. acetyl-CoA C-acyltransferase (tetradecanoyl-CoA) (r), EC 2.3.1.16
   Acetyl-CoA + Tetradecanoyl-CoA (n-C14:0CoA) ⇌ 3-oxopalmitoyl-CoA(4-) + CoA  (cytosol)
   Genes: ERR2221249.contigs.RAST.CDS.679 or ERR2221249.contigs.RAST.CDS.2612 or ERR2221249.contigs.RAST.CDS.5199 or ERR2221249.contigs.RAST.CDS.987

7. Acetyl Coenzyme A Acp Transacylase, EC 2.3.1.38
   acyl carrier protein + Acetyl-CoA ⇌ Acetyl-ACP + CoA  (cytosol)
   Genes: ERR2221249.contigs.RAST.CDS.3499 and (ERR2221249.contigs.RAST.CDS.5715 or ERR2221249.contigs.RAST.CDS.2412 or ERR2221249.contigs.RAST.CDS.3495 or ERR2221249.contigs.RAST.CDS.5720)

8. Malonyl Coenzyme A-Acp Transacylase, EC 2.3.1.85
   acyl carrier protein + Malonyl-CoA ⇌ CoA + Malonyl-[acyl-carrier protein]  (cytosol)
   Genes: ERR2221249.contigs.RAST.CDS.3498 or ERR2221249.contigs.RAST.CDS.2042

Subsystem: Fatty acid oxidation